One subsystem of GCF_000160535.1 (canc1993/cheshire-gapfilling), a genome-scale metabolic model of an organism or community that the file does not name: 21 reactions and 10 genes.
The model file names no subsystems; reactions are grouped by the subsystem or pathway that their identifiers have in BiGG, VMH, KEGG or MetaCyc, so a group may be only a fragment of its pathway.

1. Homoserine O trans acetylase, EC 2.3.1.31
   Acetyl-CoA + L-Homoserine <-> Coenzyme A + O Acetyl L homoserine  (cytosol)
   Genes: G_WP_007172864_1 or WP_007174037.1

2. O acetylhomoserine  thiol  lyase, EC 2.5.1.49
   Hydrogen sulfide + O Acetyl L homoserine -> Acetate + H+ + L-Homocysteine  (cytosol)
   Genes: WP_007172864.1

3. Cystathionine beta synthase, EC 4.2.1.22
   L-Homocysteine + L-Serine -> L-Cystathionine + H2O  (cytosol)

4. Cystathionine g lyase, EC 4.4.1.1
   L-Cystathionine + H2O -> 2-Oxobutanoate + L-Cysteine + Ammonium  (cytosol)
   Genes: WP_007172864.1

5. O-succinylhomoserine lyase (L-cysteine), EC 2.5.1.48
   L-Cysteine + O-Succinyl-L-homoserine -> L-Cystathionine + H+ + Succinate  (cytosol)
   Genes: WP_007172864.1

6. Cystathionine b-lyase, EC 4.4.1.8
   L-Cystathionine + H2O -> L-Homocysteine + Ammonium + Pyruvate  (cytosol)
   Genes: G_WP_007172864_1 or WP_007174455.1

7. Homoserine O-succinyltransferase, EC 2.3.1.46
   L-Homoserine + Succinyl-CoA -> Coenzyme A + O-Succinyl-L-homoserine  (cytosol)
   Genes: WP_007174037.1

8. O succinylhomoserine lyase  H2S, EC 2.5.1.-, 2.5.1.48
   Hydrogen sulfide + O-Succinyl-L-homoserine -> L-Homocysteine + Succinate  (cytosol)
   Genes: WP_007172864.1

9. O-succinylhomoserine lyase (H2S), EC 2.5.1.48
   Hydrogen sulfide + O-Succinyl-L-homoserine -> H+ + L-Homocysteine + Succinate  (cytosol)
   Genes: WP_007172864.1

10. O succinylhomoserine lyase  elimination   reversible, EC 4.2.99.9
   H2O + O-Succinyl-L-homoserine -> 2-Oxobutanoate + H+ + Ammonium + Succinate  (cytosol)
   Genes: WP_007172864.1

11. S-adenosylhomocysteine nucleosidase, EC 3.2.2.9
   S-Adenosyl-L-homocysteine + H2O -> Adenine + S-Ribosyl-L-homocysteine  (cytosol)

12. S-ribosylhomocysteine cleavage enzyme, EC 4.4.1.21
   S-Ribosyl-L-homocysteine -> 4,5-dihydroxy-2,3-pentanedione + L-Homocysteine  (cytosol)
   Genes: WP_007173135.1

13. 4,5-dihydroxy-2,3-pentanedione cyclization (spontaneous)
   4,5-dihydroxy-2,3-pentanedione -> (2R,4S)-2-methyl-2,4-dihydroxydihydrofuran-3-one  (cytosol)
   Genes: none (spontaneous)

14. (2R,4S)-2-methyl-2,3,3,4-tetrahydroxytetrahydrofuran synthesis (spontaneous)
   H2O + (2R,4S)-2-methyl-2,4-dihydroxydihydrofuran-3-one -> (2R,4S)-2-methyl-2,3,3,4-tetrahydroxytetrahydrofuran  (cytosol)
   Genes: none (spontaneous)

15. Cytosine 5 methyltransferase, EC 2.1.1.37
   S-Adenosyl-L-methionine + Cytosine <-> S-Adenosyl-L-homocysteine + H+ + 5-Methylcytosine  (cytosol)

16. Methionine adenosyltransferase, EC 2.5.1.6
   ATP + H2O + L-Methionine -> S-Adenosyl-L-methionine + Phosphate + Diphosphate  (cytosol)
   Genes: WP_044123497.1

17. Methionine g lyase, EC 4.4.1.11
   H2O + L-Methionine -> 2-Oxobutanoate + Ammonium + Methanethiol  (cytosol)
   Genes: WP_007172864.1

18. Methionine oxidation (spontaneous)
   Hydrogen peroxide + L-Methionine -> H2O + L-Methionine Sulfoxide  (cytosol)
   Genes: none (spontaneous)

19. L-methionine-S-oxide reductase, EC 1.8.4.14
   L-Methionine Sulfoxide + Reduced thioredoxin -> H2O + L-Methionine + Oxidized thioredoxin  (cytosol)
   Genes: G_WP_007172711_1 or WP_007174417.1 or WP_044123161.1

20. Methionine oxidation 2 (spontaneous)
   Hydrogen peroxide + L-Methionine -> H2O + L-methionine-R-sulfoxide  (cytosol)
   Genes: none (spontaneous)

21. L-methionine-R-sulfoxide reductase, EC 1.8.4.14
   L-methionine-R-sulfoxide + Reduced thioredoxin -> H2O + L-Methionine + Oxidized thioredoxin  (cytosol)
   Genes: G_WP_007172711_1 or WP_007174417.1 or WP_044123161.1 or (G_WP_007172711_1 and WP_044123161.1) or (G_WP_007174417_1 and WP_044123161.1)

Subsystem: Methionine Metabolism